A KEGG organism pathway
Organism: Streptomyces goshikiensis (Prokaryotes > Bacteria > Actinomycetota > Streptomyces)
Genes are placed on KEGG's reference pathway by orthology. The organism may not use every step.

[Reaction sequence 1 (genes listed for only part of it)]
(1) Palmitoyl-CoA => trans-Hexadec-2-enoyl-CoA. Palmitoyl-CoA + FAD <=> trans-Hexadec-2-enoyl-CoA + FADH2 (R01279, EC 1.3.3.6, 1.3.8.7, 1.3.8.8). Catalysed by acyl-CoA oxidase: PET44_02040; acyl-CoA dehydrogenase: PET44_03525, PET44_07380, PET44_24820, PET44_27340; long-chain-acyl-CoA dehydrogenase: PET44_11975, PET44_26525.
(2) trans-Hexadec-2-enoyl-CoA <=> (S)-3-Hydroxyhexadecanoyl-CoA. (S)-3-Hydroxyhexadecanoyl-CoA <=> trans-Hexadec-2-enoyl-CoA + H2O (R04738, EC 4.2.1.17). Catalysed by enoyl-CoA hydratase: PET44_22760, PET44_27785; 3-hydroxyacyl-CoA dehydrogenase / enoyl-CoA hydratase / 3-hydroxybutyryl-CoA epimerase: PET44_26535.
(3) (S)-3-Hydroxyhexadecanoyl-CoA <=> 3-Oxopalmitoyl-CoA. (S)-3-Hydroxyhexadecanoyl-CoA + NAD+ <=> 3-Oxopalmitoyl-CoA + NADH + H+ (R04737, EC 1.1.1.35). Catalysed by 3-hydroxyacyl-CoA dehydrogenase / enoyl-CoA hydratase / 3-hydroxybutyryl-CoA epimerase: PET44_26535.
(4) 3-Oxopalmitoyl-CoA <=> Tetradecanoyl-CoA + Acetyl-CoA. Tetradecanoyl-CoA + Acetyl-CoA <=> CoA + 3-Oxopalmitoyl-CoA (R03991, EC 2.3.1.16). Catalysed by acetyl-CoA acyltransferase: PET44_10315, PET44_25035.
(5) Tetradecanoyl-CoA => trans-Tetradec-2-enoyl-CoA. Tetradecanoyl-CoA + FAD <=> trans-Tetradec-2-enoyl-CoA + FADH2 (R03990, EC 1.3.3.6, 1.3.8.7, 1.3.8.8). Catalysed by acyl-CoA oxidase: PET44_02040; acyl-CoA dehydrogenase: PET44_03525, PET44_07380, PET44_24820, PET44_27340; long-chain-acyl-CoA dehydrogenase: PET44_11975, PET44_26525.
(6) trans-Tetradec-2-enoyl-CoA <=> (S)-3-Hydroxytetradecanoyl-CoA. (S)-3-Hydroxytetradecanoyl-CoA <=> trans-Tetradec-2-enoyl-CoA + H2O (R04740, EC 4.2.1.17). Catalysed by enoyl-CoA hydratase: PET44_22760, PET44_27785; 3-hydroxyacyl-CoA dehydrogenase / enoyl-CoA hydratase / 3-hydroxybutyryl-CoA epimerase: PET44_26535.
(7) (S)-3-Hydroxytetradecanoyl-CoA <=> 3-Oxotetradecanoyl-CoA. (S)-3-Hydroxytetradecanoyl-CoA + NAD+ <=> 3-Oxotetradecanoyl-CoA + NADH (R04739, EC 1.1.1.35). Catalysed by 3-hydroxyacyl-CoA dehydrogenase / enoyl-CoA hydratase / 3-hydroxybutyryl-CoA epimerase: PET44_26535.
(8) 3-Oxotetradecanoyl-CoA <=> Lauroyl-CoA + Acetyl-CoA. Lauroyl-CoA + Acetyl-CoA <=> CoA + 3-Oxotetradecanoyl-CoA (R03858, EC 2.3.1.16). Catalysed by acetyl-CoA acyltransferase: PET44_10315, PET44_25035.
(9) Lauroyl-CoA => 2-trans-Dodecenoyl-CoA. Lauroyl-CoA + FAD <=> 2-trans-Dodecenoyl-CoA + FADH2 (R03857, EC 1.3.3.6, 1.3.8.7, 1.3.8.8). Catalysed by acyl-CoA oxidase: PET44_02040; acyl-CoA dehydrogenase: PET44_03525, PET44_07380, PET44_24820, PET44_27340; long-chain-acyl-CoA dehydrogenase: PET44_11975, PET44_26525.
(10) 2-trans-Dodecenoyl-CoA <=> (S)-3-Hydroxydodecanoyl-CoA. (S)-3-Hydroxydodecanoyl-CoA <=> 2-trans-Dodecenoyl-CoA + H2O (R04170, EC 4.2.1.17). Catalysed by enoyl-CoA hydratase: PET44_22760, PET44_27785; 3-hydroxyacyl-CoA dehydrogenase / enoyl-CoA hydratase / 3-hydroxybutyryl-CoA epimerase: PET44_26535.
(11) (S)-3-Hydroxydodecanoyl-CoA <=> 3-Oxododecanoyl-CoA. (S)-3-Hydroxydodecanoyl-CoA + NAD+ <=> 3-Oxododecanoyl-CoA + NADH + H+ (R04741, EC 1.1.1.35). Catalysed by 3-hydroxyacyl-CoA dehydrogenase / enoyl-CoA hydratase / 3-hydroxybutyryl-CoA epimerase: PET44_26535.
(12) 3-Oxododecanoyl-CoA <=> Decanoyl-CoA + Acetyl-CoA. Decanoyl-CoA + Acetyl-CoA <=> CoA + 3-Oxododecanoyl-CoA (R04742, EC 2.3.1.16). Catalysed by acetyl-CoA acyltransferase: PET44_10315, PET44_25035.
(13) Decanoyl-CoA => trans-Dec-2-enoyl-CoA. Decanoyl-CoA + FAD <=> trans-Dec-2-enoyl-CoA + FADH2 (R04754, EC 1.3.3.6, 1.3.8.7, 1.3.8.8). Catalysed by acyl-CoA oxidase: PET44_02040; acyl-CoA dehydrogenase: PET44_03525, PET44_07380, PET44_24820, PET44_27340; long-chain-acyl-CoA dehydrogenase: PET44_11975, PET44_26525.
(14) trans-Dec-2-enoyl-CoA <=> (S)-Hydroxydecanoyl-CoA. (S)-Hydroxydecanoyl-CoA <=> trans-Dec-2-enoyl-CoA + H2O (R04744, EC 4.2.1.17). Catalysed by enoyl-CoA hydratase: PET44_22760, PET44_27785; 3-hydroxyacyl-CoA dehydrogenase / enoyl-CoA hydratase / 3-hydroxybutyryl-CoA epimerase: PET44_26535.
(15) (S)-Hydroxydecanoyl-CoA <=> 3-Oxodecanoyl-CoA. Reaction R04743. No gene is listed for this step.
(16) 3-Oxodecanoyl-CoA <=> Octanoyl-CoA + Acetyl-CoA. Octanoyl-CoA + Acetyl-CoA <=> CoA + 3-Oxodecanoyl-CoA (R03778, EC 2.3.1.16). Catalysed by acetyl-CoA acyltransferase: PET44_10315, PET44_25035.
(17) Octanoyl-CoA => trans-Oct-2-enoyl-CoA. Octanoyl-CoA + FAD <=> trans-Oct-2-enoyl-CoA + FADH2 (R03777, EC 1.3.3.6, 1.3.8.7, 1.3.8.8). Catalysed by acyl-CoA oxidase: PET44_02040; acyl-CoA dehydrogenase: PET44_03525, PET44_07380, PET44_24820, PET44_27340; long-chain-acyl-CoA dehydrogenase: PET44_11975, PET44_26525.
(18) trans-Oct-2-enoyl-CoA <=> (S)-3-Hydroxyoctanoyl-CoA. (S)-3-Hydroxyoctanoyl-CoA <=> trans-Oct-2-enoyl-CoA + H2O (R04746, EC 4.2.1.17). Catalysed by enoyl-CoA hydratase: PET44_22760, PET44_27785; 3-hydroxyacyl-CoA dehydrogenase / enoyl-CoA hydratase / 3-hydroxybutyryl-CoA epimerase: PET44_26535.
(19) (S)-3-Hydroxyoctanoyl-CoA <=> 3-Oxooctanoyl-CoA. (S)-3-Hydroxyoctanoyl-CoA + NAD+ <=> 3-Oxooctanoyl-CoA + NADH + H+ (R04745, EC 1.1.1.35). Catalysed by 3-hydroxyacyl-CoA dehydrogenase / enoyl-CoA hydratase / 3-hydroxybutyryl-CoA epimerase: PET44_26535.
(20) 3-Oxooctanoyl-CoA <=> Hexanoyl-CoA + Acetyl-CoA. Hexanoyl-CoA + Acetyl-CoA <=> CoA + 3-Oxooctanoyl-CoA (R04747, EC 2.3.1.16). Catalysed by acetyl-CoA acyltransferase: PET44_10315, PET44_25035.
(21) Hexanoyl-CoA => trans-Hex-2-enoyl-CoA. Hexanoyl-CoA + FAD <=> trans-Hex-2-enoyl-CoA + FADH2 (R04751, EC 1.3.3.6, 1.3.8.7, 1.3.8.8). Catalysed by acyl-CoA oxidase: PET44_02040; acyl-CoA dehydrogenase: PET44_03525, PET44_07380, PET44_24820, PET44_27340; long-chain-acyl-CoA dehydrogenase: PET44_11975, PET44_26525.
(22) trans-Hex-2-enoyl-CoA <=> (S)-Hydroxyhexanoyl-CoA. (S)-Hydroxyhexanoyl-CoA <=> trans-Hex-2-enoyl-CoA + H2O (R04749, EC 4.2.1.17). Catalysed by enoyl-CoA hydratase: PET44_22760, PET44_27785; 3-hydroxyacyl-CoA dehydrogenase / enoyl-CoA hydratase / 3-hydroxybutyryl-CoA epimerase: PET44_26535.
(23) (S)-Hydroxyhexanoyl-CoA <=> 3-Oxohexanoyl-CoA. (S)-Hydroxyhexanoyl-CoA + NAD+ <=> 3-Oxohexanoyl-CoA + NADH + H+ (R04748, EC 1.1.1.35). Catalysed by 3-hydroxyacyl-CoA dehydrogenase / enoyl-CoA hydratase / 3-hydroxybutyryl-CoA epimerase: PET44_26535.
(24) 3-Oxohexanoyl-CoA <=> Butanoyl-CoA + Acetyl-CoA. Acetyl-CoA + Butanoyl-CoA <=> CoA + 3-Oxohexanoyl-CoA (R01177, EC 2.3.1.16, 2.3.1.9). Catalysed by acetyl-CoA C-acetyltransferase: PET44_04515, PET44_08895, PET44_10425, PET44_13305, PET44_22430, PET44_26530; acetyl-CoA acyltransferase: PET44_10315, PET44_25035.
(25) Butanoyl-CoA <=> Crotonoyl-CoA. Butanoyl-CoA + FAD <=> FADH2 + Crotonoyl-CoA (R01175, EC 1.3.3.6, 1.3.8.7). Catalysed by acyl-CoA oxidase: PET44_02040; acyl-CoA dehydrogenase: PET44_03525, PET44_07380, PET44_24820, PET44_27340.
(26) Crotonoyl-CoA <=> (S)-3-Hydroxybutanoyl-CoA. (S)-3-Hydroxybutanoyl-CoA <=> Crotonoyl-CoA + H2O (R03026, EC 4.2.1.17). Catalysed by enoyl-CoA hydratase: PET44_22760, PET44_27785; 3-hydroxyacyl-CoA dehydrogenase / enoyl-CoA hydratase / 3-hydroxybutyryl-CoA epimerase: PET44_26535.
(27) (S)-3-Hydroxybutanoyl-CoA <=> Acetoacetyl-CoA. (S)-3-Hydroxybutanoyl-CoA + NAD+ <=> Acetoacetyl-CoA + NADH + H+ (R01975, EC 1.1.1.35). Catalysed by 3-hydroxyacyl-CoA dehydrogenase / enoyl-CoA hydratase / 3-hydroxybutyryl-CoA epimerase: PET44_26535.
(28) Acetoacetyl-CoA <=> Acetyl-CoA. 2 Acetyl-CoA <=> CoA + Acetoacetyl-CoA (R00238, EC 2.3.1.16, 2.3.1.9). Catalysed by acetyl-CoA C-acetyltransferase: PET44_04515, PET44_08895, PET44_10425, PET44_13305, PET44_22430, PET44_26530; acetyl-CoA acyltransferase: PET44_10315, PET44_25035.

[Reaction sequence 2 (genes listed for only part of it)]
(1) Acetyl-CoA => Malonyl-CoA. ATP + Acetyl-CoA + HCO3- <=> ADP + Orthophosphate + Malonyl-CoA (R00742, EC 6.4.1.2). Catalysed by acetyl-CoA/propionyl-CoA/long-chain acyl-CoA carboxylase, biotin carboxylase, biotin carboxyl carrier protein: PET44_20380.
(2) Malonyl-CoA => Malonyl-[acyl-carrier protein]. Malonyl-CoA + Acyl-carrier protein <=> CoA + Malonyl-[acyl-carrier protein] (R01626, EC 2.3.1.39). Catalysed by [acyl-carrier-protein] S-malonyltransferase: PET44_03195, PET44_03375, PET44_10750.
(3) From the substrate of step 1: Acetyl-CoA => Acetyl-[acyl-carrier protein]. Reaction R01624. No gene is listed for this step.
(4) Acetyl-[acyl-carrier protein] + Malonyl-[acyl-carrier protein] => Acetoacetyl-[acp]. Acetyl-[acyl-carrier protein] + Malonyl-[acyl-carrier protein] <=> Acetoacetyl-[acp] + CO2 + Acyl-carrier protein (R04355, EC 2.3.1.179). Catalysed by 3-oxoacyl-[acyl-carrier-protein] synthase II: fabF (PET44_10765), PET44_31915, PET44_35155.
* Alternative to steps 3-4: Acetyl-CoA + Malonyl-[acyl-carrier protein] => Acetoacetyl-[acp]. Acetyl-CoA + Malonyl-[acyl-carrier protein] <=> Acetoacetyl-[acp] + CoA + CO2 (R10707, EC 2.3.1.180). Catalysed by 3-oxoacyl-[acyl-carrier-protein] synthase III: PET44_01220, PET44_10755, PET44_26315.

[Further reactions]
* Acetoacetyl-[acp] => (3R)-3-Hydroxybutanoyl-[acyl-carrier protein]. (3R)-3-Hydroxybutanoyl-[acyl-carrier protein] + NADP+ <=> Acetoacetyl-[acp] + NADPH + H+ (R04533, EC 1.1.1.100). Catalysed by 3-oxoacyl-[acyl-carrier protein] reductase: fabG (PET44_08055), PET44_08165, PET44_08905, PET44_24075, fabG (PET44_26835), PET44_28395, PET44_32800.
* But-2-enoyl-[acyl-carrier protein] => Butyryl-[acp]. Butyryl-[acp] + NAD+ <=> But-2-enoyl-[acyl-carrier protein] + NADH + H+ (R04429, EC 1.3.1.9). Catalysed by enoyl-[acyl-carrier protein] reductase / trans-2-enoyl-CoA reductase (NAD+): fabV (PET44_24770).
* Butyryl-[acp] + Malonyl-[acyl-carrier protein] => 3-Oxohexanoyl-[acp]. Butyryl-[acp] + Malonyl-[acyl-carrier protein] <=> 3-Oxohexanoyl-[acp] + CO2 + Acyl-carrier protein (R04952, EC 2.3.1.179). Catalysed by 3-oxoacyl-[acyl-carrier-protein] synthase II: fabF, PET44_31915, PET44_35155.
* 3-Oxohexanoyl-[acp] => (3R)-3-Hydroxyhexanoyl-[acyl-carrier protein]. (3R)-3-Hydroxyhexanoyl-[acyl-carrier protein] + NADP+ <=> 3-Oxohexanoyl-[acp] + NADPH + H+ (R04953, EC 1.1.1.100). Catalysed by 3-oxoacyl-[acyl-carrier protein] reductase: fabG, PET44_08165, PET44_08905, PET44_24075, PET44_28395, PET44_32800.
* trans-Hex-2-enoyl-[acp] => Hexanoyl-[acp]. Hexanoyl-[acp] + NAD+ <=> trans-Hex-2-enoyl-[acp] + NADH + H+ (R04955, EC 1.3.1.9). Catalysed by enoyl-[acyl-carrier protein] reductase / trans-2-enoyl-CoA reductase (NAD+): fabV.
* Hexanoyl-[acp] + Malonyl-[acyl-carrier protein] => 3-Oxooctanoyl-[acp]. Hexanoyl-[acp] + Malonyl-[acyl-carrier protein] <=> 3-Oxooctanoyl-[acp] + CO2 + Acyl-carrier protein (R04957, EC 2.3.1.179). Catalysed by 3-oxoacyl-[acyl-carrier-protein] synthase II: fabF, PET44_31915, PET44_35155.
* 3-Oxooctanoyl-[acp] => (3R)-3-Hydroxyoctanoyl-[acyl-carrier protein]. (3R)-3-Hydroxyoctanoyl-[acyl-carrier protein] + NADP+ <=> 3-Oxooctanoyl-[acp] + NADPH + H+ (R04536, EC 1.1.1.100). Catalysed by 3-oxoacyl-[acyl-carrier protein] reductase: fabG, PET44_08165, PET44_08905, PET44_24075, PET44_28395, PET44_32800.
* trans-Oct-2-enoyl-[acp] => Octanoyl-[acp]. Octanoyl-[acp] + NAD+ <=> trans-Oct-2-enoyl-[acp] + NADH + H+ (R04958, EC 1.3.1.9). Catalysed by enoyl-[acyl-carrier protein] reductase / trans-2-enoyl-CoA reductase (NAD+): fabV.
* Octanoyl-[acp] + Malonyl-[acyl-carrier protein] => 3-Oxodecanoyl-[acp]. Octanoyl-[acp] + Malonyl-[acyl-carrier protein] <=> 3-Oxodecanoyl-[acp] + CO2 + Acyl-carrier protein (R04960, EC 2.3.1.179). Catalysed by 3-oxoacyl-[acyl-carrier-protein] synthase II: fabF, PET44_31915, PET44_35155.
* 3-Oxodecanoyl-[acp] => (3R)-3-Hydroxydecanoyl-[acyl-carrier protein]. (3R)-3-Hydroxydecanoyl-[acyl-carrier protein] + NADP+ <=> 3-Oxodecanoyl-[acp] + NADPH (R04534, EC 1.1.1.100). Catalysed by 3-oxoacyl-[acyl-carrier protein] reductase: fabG, PET44_08165, PET44_08905, PET44_24075, PET44_28395, PET44_32800.
* trans-Dec-2-enoyl-[acp] => Decanoyl-[acp]. Decanoyl-[acp] + NAD+ <=> trans-Dec-2-enoyl-[acp] + NADH + H+ (R04961, EC 1.3.1.9). Catalysed by enoyl-[acyl-carrier protein] reductase / trans-2-enoyl-CoA reductase (NAD+): fabV.
* Decanoyl-[acp] + Malonyl-[acyl-carrier protein] => 3-Oxododecanoyl-[acp]. Decanoyl-[acp] + Malonyl-[acyl-carrier protein] <=> 3-Oxododecanoyl-[acp] + CO2 + Acyl-carrier protein (R04963, EC 2.3.1.179). Catalysed by 3-oxoacyl-[acyl-carrier-protein] synthase II: fabF, PET44_31915, PET44_35155.
* 3-Oxododecanoyl-[acp] => (3R)-3-Hydroxydodecanoyl-[acyl-carrier protein]. (3R)-3-Hydroxydodecanoyl-[acyl-carrier protein] + NADP+ <=> 3-Oxododecanoyl-[acp] + NADPH + H+ (R04964, EC 1.1.1.100). Catalysed by 3-oxoacyl-[acyl-carrier protein] reductase: fabG, PET44_08165, PET44_08905, PET44_24075, PET44_28395, PET44_32800.
* trans-Dodec-2-enoyl-[acp] => Dodecanoyl-[acyl-carrier protein]. Dodecanoyl-[acyl-carrier protein] + NAD+ <=> trans-Dodec-2-enoyl-[acp] + NADH + H+ (R04724, EC 1.3.1.9). Catalysed by enoyl-[acyl-carrier protein] reductase / trans-2-enoyl-CoA reductase (NAD+): fabV.
* Dodecanoyl-[acyl-carrier protein] + Malonyl-[acyl-carrier protein] => 3-Oxotetradecanoyl-[acp]. Dodecanoyl-[acyl-carrier protein] + Malonyl-[acyl-carrier protein] <=> 3-Oxotetradecanoyl-[acp] + CO2 + Acyl-carrier protein (R04726, EC 2.3.1.179). Catalysed by 3-oxoacyl-[acyl-carrier-protein] synthase II: fabF, PET44_31915, PET44_35155.
* 3-Oxotetradecanoyl-[acp] => (3R)-3-Hydroxytetradecanoyl-[acyl-carrier protein]. (3R)-3-Hydroxytetradecanoyl-[acyl-carrier protein] + NADP+ <=> 3-Oxotetradecanoyl-[acp] + NADPH + H+ (R04566, EC 1.1.1.100). Catalysed by 3-oxoacyl-[acyl-carrier protein] reductase: fabG, PET44_08165, PET44_08905, PET44_24075, PET44_28395, PET44_32800.
* trans-Tetradec-2-enoyl-[acp] => Tetradecanoyl-[acp]. Tetradecanoyl-[acp] + NAD+ <=> trans-Tetradec-2-enoyl-[acp] + NADH + H+ (R04966, EC 1.3.1.9). Catalysed by enoyl-[acyl-carrier protein] reductase / trans-2-enoyl-CoA reductase (NAD+): fabV.
* Tetradecanoyl-[acp] + Malonyl-[acyl-carrier protein] => 3-Oxohexadecanoyl-[acp]. Tetradecanoyl-[acp] + Malonyl-[acyl-carrier protein] <=> 3-Oxohexadecanoyl-[acp] + CO2 + Acyl-carrier protein (R04968, EC 2.3.1.179). Catalysed by 3-oxoacyl-[acyl-carrier-protein] synthase II: fabF, PET44_31915, PET44_35155.
* 3-Oxohexadecanoyl-[acp] => (3R)-3-Hydroxypalmitoyl-[acyl-carrier protein]. (3R)-3-Hydroxypalmitoyl-[acyl-carrier protein] + NADP+ <=> 3-Oxohexadecanoyl-[acp] + NADPH + H+ (R04543, EC 1.1.1.100). Catalysed by 3-oxoacyl-[acyl-carrier protein] reductase: fabG, PET44_08165, PET44_08905, PET44_24075, PET44_28395, PET44_32800.
* trans-Hexadec-2-enoyl-[acp] => Hexadecanoyl-[acp]. Hexadecanoyl-[acp] + NAD+ <=> trans-Hexadec-2-enoyl-[acp] + NADH + H+ (R04969, EC 1.3.1.9). Catalysed by enoyl-[acyl-carrier protein] reductase / trans-2-enoyl-CoA reductase (NAD+): fabV.
* (6Z,9Z,12Z,15Z,18Z,21Z)-Tetracosahexaenoyl-CoA => (2E,6Z,9Z,12Z,15Z,18Z,21Z)-Tetracosaheptaenoyl-CoA. (6Z,9Z,12Z,15Z,18Z,21Z)-Tetracosahexaenoyl-CoA + Oxygen <=> (2E,6Z,9Z,12Z,15Z,18Z,21Z)-Tetracosaheptaenoyl-CoA + Hydrogen peroxide (R07934, EC 1.3.3.6). Catalysed by acyl-CoA oxidase: PET44_02040.
* (6Z,9Z,12Z,15Z,18Z)-Tetracosapentaenoyl-CoA => (2E,6Z,9Z,12Z,15Z,18Z)-Tetracosahexaenoyl-CoA. (6Z,9Z,12Z,15Z,18Z)-Tetracosapentaenoyl-CoA + Oxygen <=> (2E,6Z,9Z,12Z,15Z,18Z)-Tetracosahexaenoyl-CoA + Hydrogen peroxide (R07950, EC 1.3.3.6). Catalysed by acyl-CoA oxidase: PET44_02040.
* Hexadecanoic acid => Palmitoyl-CoA. ATP + Hexadecanoic acid + CoA <=> AMP + Palmitoyl-CoA + Diphosphate (R01280, EC 6.2.1.3). Catalysed by long-chain-fatty-acid---CoA ligase: PET44_03350, PET44_04575, PET44_07395, PET44_09535, PET44_11220, PET44_18885, PET44_26290, PET44_33415.
* Hexadecanoyl-[acp] => 3-Oxostearoyl-[acp]. Hexadecanoyl-[acp] + Malonyl-[acyl-carrier protein] <=> 3-Oxostearoyl-[acp] + Acyl-carrier protein + CO2 (R07762, EC 2.3.1.179). Catalysed by 3-oxoacyl-[acyl-carrier-protein] synthase II: fabF, PET44_31915, PET44_35155.
* 3-Oxostearoyl-[acp] => (3R)-3-Hydroxyoctadecanoyl-[acyl-carrier protein]. 3-Oxostearoyl-[acp] + NADPH + H+ <=> (3R)-3-Hydroxyoctadecanoyl-[acyl-carrier protein] + NADP+ (R07763, EC 1.1.1.100). Catalysed by 3-oxoacyl-[acyl-carrier protein] reductase: fabG, PET44_08165, PET44_08905, PET44_24075, PET44_28395, PET44_32800.
* Links Octadecanoyl-[acyl-carrier protein] and Oleoyl-[acyl-carrier protein]. Octadecanoyl-[acyl-carrier protein] + 2 Reduced ferredoxin + Oxygen + 2 H+ <=> Oleoyl-[acyl-carrier protein] + 2 Oxidized ferredoxin + 2 H2O (R03370, EC 1.14.19.2). Catalysed by acyl-[acyl-carrier protein] desaturase: PET44_26470.
* Links Stearoyl-CoA and Oleoyl-CoA. Stearoyl-CoA + 2 Ferrocytochrome b5 + Oxygen + 2 H+ <=> Oleoyl-CoA + 2 Ferricytochrome b5 + 2 H2O (R02222, EC 1.14.19.1). Catalysed by stearoyl-CoA desaturase (Delta-9 desaturase): PET44_13530, PET44_33855, PET44_33860.
* Links Stearoyl-CoA and Oleoyl-CoA. Stearoyl-CoA + NADPH + H+ + Oxygen <=> Oleoyl-CoA + NADP+ + 2 H2O (R12048, EC 1.14.19.-). Catalysed by NADPH-dependent stearoyl-CoA 9-desaturase: PET44_27485; stearoyl-CoA 9-desaturase NADPH oxidoreductase: PET44_27490.

This pathway is Fatty acid metabolism - Streptomyces goshikiensis.
KEGG pathway sgk01212
Class: Pathway map

[Modules complete in this genome]
* beta-Oxidation, acyl-CoA synthesis (M00086)
* beta-Oxidation (M00087)
